1423749.3 (emmamglass/ProbioticsAndWomensHealth): Benzoate degradation
Organism: Limosilactobacillus gastricus DSM 16045
7 reactions and 12 genes.
The model file names no subsystems; reactions are grouped by the subsystem or pathway that their identifiers have in BiGG, VMH, KEGG or MetaCyc, so a group may be only a fragment of its pathway.
Gene identifiers with a prefix, such as llj:LG36_0836, appear to be sequence matches in KEGG and can belong to other species.

1. 4-Carboxymuconolactone carboxy-lyase, EC 4.1.1.44
   4-Carboxymuconolactone + H+ => 3-oxoadipate-enol-lactone + CO2  (cytosol)
   Genes: llj:LG36_0836 or vbc:C5Q97_18630 or rus:RBI_I00533 or paeq:R50912_17245 or sga:GALLO_0906 or ddt:AAY81_03245

2. 4-Carboxymethylbut-3-en-4-olide enol-lactonohydrolase, EC 3.1.1.24
   3-oxoadipate-enol-lactone + H2O <=> 3-Oxoadipate + H+  (cytosol)
   Genes: seqi:A6J79_05725 or lcr:LCRIS_00967

3. (S)-3-Hydroxybutanoyl-CoA:NADP+ oxidoreductase, EC 1.1.1.157
   NADPH + H+ + Acetoacetyl-CoA <=> NADP + (S)-3-Hydroxybutyryl-CoA  (cytosol)
   Genes: lko:ABN16_06725

4. 2,3-Dihydroxybenzoate carboxy-lyase, EC 4.1.1.46
   2,3-Dihydroxybenzoate + H+ => Catechol + CO2  (cytosol)
   Genes: mnv:MNVI_45210

5. Catechol:oxygen 2,3-oxidoreductase(decyclizing), EC 1.13.11.2
   O2 + Catechol => 2-Hydroxymuconic semialdehyde + H+  (cytosol)
   Genes: mmai:sS8_2508

6. 2,3-dihydroxybenzenesulfonate 2,3-dioxygenase, EC 1.13.11.2
   3-Sulfocatechol + H2O + O2 => 2 H+ + Sulfite + 2-Hydroxymuconate  (cytosol)
   Genes: mmai:sS8_2508

7. 4-oxalocrotonate tautomerase, EC 5.3.2.-, 5.3.2.6
   2-Hydroxymuconate <=> 4-Oxalocrotonate  (cytosol)
   Genes: lre:Lreu_1066

Genes: llj:LG36_0836, vbc:C5Q97_18630, rus:RBI_I00533, paeq:R50912_17245, sga:GALLO_0906, ddt:AAY81_03245, seqi:A6J79_05725, lcr:LCRIS_00967, lko:ABN16_06725, lre:Lreu_1066, mnv:MNVI_45210, mmai:sS8_2508